One subsystem of Path2Models BMID000000141724, a genome-scale metabolic model of Methylomonas methanica (strain MC09): 5 reactions and 8 genes.
The model assigns no subsystems; reactions are grouped by the KEGG pathway of their KEGG reaction, so a group may be only a fragment of its pathway. Arrows are two-way because the pipeline did not curate directions.

1. reduced ferredoxin:acetylene oxidoreductase (ATP-hydrolysing), EC 1.18.6.1
   2 H(+) + reduced ferredoxin + H2O + ATP + acetylene ⇌ oxidized ferredoxin + ADP + phosphate + ethene  (intracellular)
   Genes: Metme_1460 or Metme_1461 or Metme_1462 or Metme_3102
   KEGG R05496

2. 2-chloroethanol:cytochrome c oxidoreductase, EC 1.1.2.7
   2 H(+) + 2 a reduced cytochrome cL + chloroacetaldehyde ⇌ 2-chloroethanol + 2 Cytochrome cL  (intracellular)
   Genes: Metme_1518 or Metme_4317 or Metme_4320
   KEGG R09128

3. 2-chloroethanol:cytochrome c oxidoreductase, EC 1.1.2.8
   2 H(+) + chloroacetaldehyde + 2 ferrocytochrome c ⇌ 2 ferricytochrome c + 2-chloroethanol  (intracellular)
   Genes: Metme_1518 or Metme_4317 or Metme_4320
   KEGG R05285

4. toluene dioxygenase, EC 1.14.12.11
   4 H(+) + 3 Cl(-) + glyoxylate + NAD(+) ⇌ H(+) + NADH(2-) + trichloroethene + H2O + dioxygen  (intracellular)
   Genes: Metme_1234
   KEGG R09151

5. toluene dioxygenase, EC 1.14.12.11
   5 H(+) + 2 formate + 3 Cl(-) + NAD(+) ⇌ H(+) + NADH(2-) + trichloroethene + 2 H2O + dioxygen  (intracellular)
   Genes: Metme_1234
   KEGG R09152

Subsystem: Chloroalkane and chloroalkene degradation